Generated by homology with MetaCyc database (JunGeng/Microbiota-D3): L-proline biosynthesis III
Organism: Mitsuokella multacida DSM 20544
4 reactions and 5 genes.

- (S)-1-pyrroline-5-carboxylate + NADH-P-OR-NOP + 2 H+ -> NAD(P)+ + L-proline in the system. pyrroline-5-carboxylate reductase;PCA reductase (EC 1.5.1.2), encoded by proC [WP_005842479.1].
- 2-oxoglutarate + L-ornithine <-> L-glutamate + L-glutamate-5-semialdehyde in the system. ornithine aminotransferase;ornithine delta-transaminase;ornithine delta-aminotransferase;ornithine-delta-aminotransferase (EC 2.6.1.13), encoded by MITSMUL_RS02775 [WP_005839735.1] or MITSMUL_RS06625 [WP_005841132.1].
- ATP + L-glutamate -> ADP + gamma-L-glutamyl 5-phosphate in the system. glutamate 5-kinase;gamma-glutamyl kinase (EC 2.7.2.11), encoded by proB [WP_005842596.1].
- gamma-L-glutamyl 5-phosphate + NADPH + H+ -> L-glutamate-5-semialdehyde + NADP+ + phosphate in the system. glutamate-5-semialdehyde dehydrogenase;gamma-glutamyl phosphate reductase (EC 1.2.1.41), encoded by MITSMUL_RS10675 [WP_005842598.1].

Genes: MITSMUL_RS10675, proB, proC, MITSMUL_RS02775, MITSMUL_RS06625